2702.194 (emmamglass/bacterialvaginosis_interactions): D-Glutamine and D-glutamate metabolism
Organism: Gardnerella vaginalis
3 reactions and 4 genes.
The model file names no subsystems; reactions are grouped by the subsystem or pathway that their identifiers have in BiGG, VMH, KEGG or MetaCyc, so a group may be only a fragment of its pathway.
Identifiers like gvg:HMPREF0421_20490 are KEGG genes, often of other species, which seem to stand in for this genome's matching genes.

- L-Glutamate <=> D-Glutamate in the cytosol. Glutamate Racemase (EC 5.1.1.3), encoded by gvg:HMPREF0421_20490.
- UDP-N-acetylmuramoyl-L-alanine + D-Glutamate + ATP => UDP-N-acetylmuramoyl-L-alanyl-D-glutamate + ADP + Phosphate + H+ in the cytosol. UDP-N-acetylmuramoyl-L-alanine:D-glutamate ligase(ADP-forming) (EC 6.3.2.9), encoded by gvg:HMPREF0421_20472 or teh:GKE56_06805.
- ATP + L-Alanine + UDP-MurNAc => ADP + Phosphate + H+ + UDP-N-acetylmuramoyl-L-alanine in the cytosol. UDP-N-acetylmuramate:L-alanine ligase (ADP-forming) (EC 6.3.2.8), encoded by gvg:HMPREF0421_20475.

Genes: gvg:HMPREF0421_20472, teh:GKE56_06805, gvg:HMPREF0421_20490, gvg:HMPREF0421_20475